Lysine biosynthesis in Lacticaseibacillus rhamnosus
Subsystem of 47715.1833 (emmamglass/ProbioticsAndWomensHealth), a genome-scale metabolic model of Lacticaseibacillus rhamnosus. It holds 11 reactions and 20 genes.
The model file names no subsystems; reactions are grouped by the subsystem or pathway that their identifiers have in BiGG, VMH, KEGG or MetaCyc, so a group may be only a fragment of its pathway.
Identifiers like lro:LOCK900_1786 are KEGG genes, often of other species, which seem to stand in for this genome's matching genes.

1. N-Succinyl-LL-2,6-diaminoheptanedioate amidohydrolase (rxn01973_c), EC 3.5.1.18
   N-Succinyl-L-2,6-diaminopimelate + H2O ⇌ Succinate + LL-2,6-Diaminopimelate  (cytosol)
   Genes: lro:LOCK900_1786 or lro:LOCK900_1158 or spat:A0O21_01090 or ehr:EHR_08345

2. N6-Acetyl-LL-2,6-diaminoheptanedioate amidohydrolase (rxn01972_c), EC 3.5.1.47
   N-acetyl-LL-2,6-diaminopimelate + H2O ⇌ Acetate + LL-2,6-Diaminopimelate  (cytosol)
   Genes: lro:LOCK900_0096

3. DAPE (rxn27789_c), EC 5.1.1.7
   LL-2,6-Diaminopimelate ⇌ meso-2,6-Diaminopimelate  (cytosol)
   Genes: lro:LOCK900_0100

4. Udp-N-Acetylmuramoyl-L-Alanyl-D-Glutamate:(L)-Meso-2,6-Diaminoheptanedioate Gamma-Ligase (Adp-Forming) (rxn02011_c), EC 6.3.2.13
   meso-2,6-Diaminopimelate + UDP-N-acetylmuramoyl-L-alanyl-D-glutamate + ATP → UDP-N-acetylmuramoyl-L-alanyl-D-gamma-glutamyl-meso-2-6-diaminopimelate + ADP + Phosphate + H+  (cytosol)
   Genes: lcb:LCABL_02120

5. UDP-N-acetylmuramoyl-L-alanyl-D-glutamyl-meso-2,6-diaminopimeloyl-D-alanyl-D-alanine synthetase (rxn13914_c), EC 6.3.2.10, 6.3.2.15
   ATP + Ala-Ala + UDP-N-acetylmuramoyl-L-alanyl-D-gamma-glutamyl-meso-2-6-diaminopimelate ⇌ ADP + Phosphate + H+ + UDP-N-acetylmuramoyl-L-alanyl-D-glutamyl-6-carboxy-L-lysyl-D-alanyl- D-alanine  (cytosol)
   Genes: efc:EFAU004_00217 or slac:SKTS_14590 or lro:LOCK900_2530

6. DAP-decarboxylase (rxn27788_c), EC 4.1.1.20
   H+ + meso-2,6-Diaminopimelate → L-Lysine + CO2  (cytosol)
   Genes: lro:LOCK900_0098

7. 2-Aminoadipic Aminotransferase (rxn17384_c), EC 2.6.1.39
   L-2-Aminoadipate + 2-Oxoglutarate ⇌ 2-Oxoadipate + L-Glutamate  (cytosol)
   Genes: mas:Mahau_2250 or ctm:Cabther_A1999 or dgi:Desgi_0526 or abac:LuPra_01103 or lro:LOCK900_2638

8. Acetyl-L,L-diaminopimelate aminotransferase (rxn03086_c), EC 2.6.1.-
   2-Oxoglutarate + N-acetyl-LL-2,6-diaminopimelate ⇌ L-Glutamate + L-2-Acetamido-6-oxopimelate  (cytosol)
   Genes: lro:LOCK900_0790 or lro:LOCK900_2122

9. Acetyl-CoA:L-2,3,4,5-tetrahydrodipicolinate N2-acetyltransferase (rxn03030_c), EC 2.3.1.89
   tetrahydrodipicolinate + H2O + Acetyl-CoA ⇌ L-2-Acetamido-6-oxopimelate + CoA  (cytosol)
   Genes: lro:LOCK900_0097

10. (S)-2,3,4,5-tetrahydropyridine-2,6-dicarboxylate:NAD(P)+ oxidoreductase (rxn27816_c), EC 1.3.1.26
   NAD + tetrahydrodipicolinate ⇌ Dihydrodipicolinate + NADH + H+  (cytosol)
   Genes: lro:LOCK900_0093

11. (S)-2,3,4,5-tetrahydropyridine-2,6-dicarboxylate:NAD(P)+ oxidoreductase (rxn27815_c), EC 1.3.1.26
   NADP + tetrahydrodipicolinate ⇌ NADPH + H+ + Dihydrodipicolinate  (cytosol)
   Genes: lro:LOCK900_0093